# De Novo Triacylglycerol Biosynthesis TG(14:1(9Z)/24:0/18:1(9Z)) (SMP0154212)

Organism: Bos taurus
Category: Metabolite Pathway / Metabolic
Propagated by homology from SMP0020762

## Summary
A triglyceride (TG, triacylglycerol, TAG, or triacylglyceride) is an ester derived from glycerol and three fatty acids. Triglycerides are the main constituents of body fat in humans and other animals, as well as vegetable fat. They are also present in the blood to enable the bidirectional transference of adipose fat and blood glucose from the liver, and are a major component of human skin oils. (Wikipedia) De novo biosynthesis of triglycerides is also known as the phosphatidic acid pathway, and it is mainly associated with the liver and adipose tissue. All membrane-localized enzymes are coloured dark green in the image. First, dihydroxyacetone phosphate (or glycerone phosphate) from glycolysis is used by the cytosolic enzyme glycerol-3-phosphate dehydrogenase [NAD(+)] to synthesize sn-glycerol 3-phosphate. Second, the mitochondrial outer membrane enzyme glycerol-3-phosphate acyltransferase esterifies an acyl-group to the sn-1 position of sn-glycerol 3-phosphate to form 1-acyl-sn-glycerol 3-phosphate (lysophosphatidic acid or LPA). The next three steps are localized to the endoplasmic reticulum membrane. The enzyme 1-acyl-sn-glycerol-3-phosphate acyltransferase converts LPA into phosphatidic acid (1,2-diacyl-sn-glycerol 3-phosphate) by esterifying an acyl-group to the sn-2 position of the glycerol backbone. Next, magnesium-dependent phosphatidate phosphatase catalyzes the conversion of phosphatidic acid into diacylglycerol. Last, the enzyme diacylglycerol O-acyltransferase synthesizes triacylglycerol from diacylglycerol and a fatty acyl-CoA.

## Proteins
Glycerol-3-phosphate dehydrogenase [NAD(+)], cytoplasmic (GPD1, Q5EA88)

## Metabolites
Coenzyme A; DG(14:1(9Z)/24:0/0:0); Dihydroxyacetone phosphate; Glycerol 3-phosphate; Hydrogen Ion; LysoPA(14:1(9Z)/0:0); Myristoleoyl-CoA; NAD; NADH; Oleoyl-CoA; PA(14:1(9Z)/24:0); Phosphate; Tetracosanoyl-CoA  ; TG(14:1(9Z)/24:0/18:1(9Z)); Water

## Reactions among these elements
1. Dihydroxyacetone phosphate + NADH => Glycerol 3-phosphate + NAD; catalyst: Glycerol-3-phosphate dehydrogenase [NAD(+)], cytoplasmic (GPD1)
2. Myristoleoyl-CoA + Glycerol 3-phosphate => Coenzyme A + LysoPA(14:1(9Z)/0:0); catalyst: Glycerol-3-phosphate acyltransferase (GNPAT)
3. LysoPA(14:1(9Z)/0:0) + Tetracosanoyl-CoA   => Coenzyme A + PA(14:1(9Z)/24:0); catalyst: 1-Acyl-sn-glycerol-3-phosphate acyltransferase (AGPAT1)
4. PA(14:1(9Z)/24:0) + Water => DG(14:1(9Z)/24:0/0:0) + Phosphate; catalyst: Phosphatidate phosphatase
5. DG(14:1(9Z)/24:0/0:0) + Oleoyl-CoA => TG(14:1(9Z)/24:0/18:1(9Z)) + Coenzyme A; catalyst: Diacylglycerol O-acyltransferase

## References
PMID 16305752, PMID 16276094, PMID 11860120, PMID 19393038, PMID 11827942, PMID 12077321